AGORA 1.03 Anaerococcus hydrogenalis DSM 7454: Purine catabolism
Organism: Anaerococcus hydrogenalis DSM 7454
11 reactions and 5 genes.

reaction | equation | compartment | EC | gene rule | PMID
5AIZCDC: 5aizc decarboxylase | 5-amino-1-(5-phospho-D-ribosyl)imidazole-4-carboxylate + H+ → 5-amino-1-(5-phospho-D-ribosyl)imidazole + CO2 | cytosol | - | 561177.4.peg.1329 | -
ADNUC: adenosine hydrolase | Adenosine + H2O → Adenine + D-ribose | cytosol | 3.2.2.1, 3.2.2.7, 3.2.2.8 | 561177.4.peg.406 | -
PUNP2: Purine-Nucleoside Phosphorylase (Deoxyadenosine) | 2-deoxyadenosine + phosphate ⇌ 2-Deoxy-D-ribose 1-phosphate + Adenine | cytosol | 2.4.2.1 | 561177.4.peg.640 | -
PUNP4: Purine-Nucleoside Phosphorylase (Deoxyguanosine) | Deoxyguanosine + phosphate ⇌ 2-Deoxy-D-ribose 1-phosphate + Guanine | cytosol | 2.4.2.1, 2.4.2.4 | 561177.4.peg.640 | -
PUNP6: Purine-Nucleoside Phosphorylase (Deoxyinosine) | Deoxyinosine + phosphate ⇌ 2-Deoxy-D-ribose 1-phosphate + Hypoxanthine | cytosol | 2.4.2.1, 2.4.2.4 | 561177.4.peg.640 | -
PUNP5: Purine-Nucleoside Phosphorylase (Inosine) | Inosine + phosphate ⇌ Hypoxanthine + alpha-D-Ribose 1-phosphate | cytosol | 2.4.2.1, 2.4.2.15 | 561177.4.peg.640 | -
PUNP3: Purine-Nucleoside Phosphorylase (Guanosine) | Guanosine + phosphate ⇌ Guanine + alpha-D-Ribose 1-phosphate | cytosol | 2.4.2.1, 2.4.2.15 | 561177.4.peg.640 | -
ALLTNRS: R06605 (unclear reaction, KEGG) | 5-Hydroxy-2-oxo-4-ureido-2,5-dihydro-1H-imidazole-5-carboxylate + H+ → (R)-Allantoin + CO2 | cytosol | - | - | -
ALLTNS: 2-oxo-4-hydroxy-4-carboxy-5-ureidoimidazoline decarboxylase | 5-Hydroxy-2-oxo-4-ureido-2,5-dihydro-1H-imidazole-5-carboxylate + H+ → Allantoin + CO2 | cytosol | - | - | -
RE3352C | 5-Hydroxyisourate + H2O ⇌ Allantoin + CO2 | cytosol | - | - | -
XPPT: xanthine phosphoribosyltransferase | 5-Phospho-alpha-D-ribose 1-diphosphate + Xanthine → Diphosphate + Xanthosine 5-phosphate | cytosol | 2.4.2.22, 2.4.2.8 | 561177.4.peg.1069 or 561177.4.peg.999 | -

Genes: 561177.4.peg.1329, 561177.4.peg.406, 561177.4.peg.640, 561177.4.peg.1069, 561177.4.peg.999